Ca_iYZ766_16-Jun-2014 (riyeyan/iCac-F1ATPase): Alternate Carbon Metabolism
Organism: Clostridium acetobutylicum ATCC 824
4 reactions and 7 genes.

reaction | equation | compartment | EC | gene rule | PMID
CELGH: 6 Phospho Beta D Glucosyl 1 4 D Glucose 6 Phosphoglucohydrolase | Cellobiose 6-phosphate + H2O => D-Glucose 6-phosphate + D-Glucose | cytoplasm | 3.2.1.86 | CAC0743 or CAC1408 or CAC3426 | -
CYTDH: Pyrimidine Nucleoside Phosphorylase | Cytidine + Orthophosphate <=> Cytosine + H+ + alpha-D-Ribose 1-phosphate | cytoplasm | 2.4.2.2 | CAC1546 | -
TAGURr: D Altronate NAD 3 oxidoreductase | D-Altronate + NAD+ <=> H+ + NADH + D-Tagaturonate | cytoplasm | 1.1.1.58 | CAC0695 | -
TRSARry: tartronate semialdehyde reductase nadph | 2-Hydroxy-3-oxopropanoate + H+ + NADPH <=> D-Glycerate + NADP+ | cytoplasm | 1.1.1.60 | CAC3170 or CAC3604 | -